One subsystem of blankName (saracardoso/Metabolic_Models), a genome-scale metabolic model of Homo sapiens: 4034 reactions and 586 genes (part 16 of 20).

reaction | equation | compartment | EC | gene rule | PMID
Transport of ValVal, Extracellular | H+ [extracellular] + Valyl-Valine [extracellular] => H+ [cytosol] + Valyl-Valine [cytosol] | several | - | SLC15A1 or SLC15A2 | - Closed in the default model.
Transport of TrpGlyAsp, Extracellular | H+ [extracellular] + Tryptophanyl-Glycyl-Aspartate [extracellular] => H+ [cytosol] + Tryptophanyl-Glycyl-Aspartate [cytosol] | several | - | SLC15A1 or SLC15A2 | - Closed in the default model.
Transport of 1-Gamma-Linolenoyl-Cholesterol, Cholesterol-Ester (18:3, Delta 6, 9, 12) | 1-Gamma-Linolenoyl-Cholesterol, Cholesterol-Ester (18:3, Delta 6, 9, 12) [extracellular] => 1-Gamma-Linolenoyl-Cholesterol, Cholesterol-Ester (18:3, Delta 6, 9, 12) [cytosol] | several | - | - | - Closed in the default model.
Intracellular Transport of 1-Gamma-Linolenoyl-Cholesterol, Cholesterol-Ester (18:3, Delta 6, 9, 12) | 1-Gamma-Linolenoyl-Cholesterol, Cholesterol-Ester (18:3, Delta 6, 9, 12) [cytosol] => 1-Gamma-Linolenoyl-Cholesterol, Cholesterol-Ester (18:3, Delta 6, 9, 12) [lysosome] | several | - | - | - Closed in the default model.
Transport of 1-Gamma-Linolenoyl-Cholesterol, Cholesterol-Ester (18:2, Delta 9, 12) | 1-Linoleoyl-Cholesterol, Cholesterol-Ester (18:2, Delta 9, 12) [extracellular] => 1-Linoleoyl-Cholesterol, Cholesterol-Ester (18:2, Delta 9, 12) [cytosol] | several | - | - | - Closed in the default model.
Intracellular Transport of 1-Linoleoyl-Cholesterol, Cholesterol-Ester (18:2, Delta 9, 12) | 1-Linoleoyl-Cholesterol, Cholesterol-Ester (18:2, Delta 9, 12) [cytosol] => 1-Linoleoyl-Cholesterol, Cholesterol-Ester (18:2, Delta 9, 12) [lysosome] | several | - | - | - Closed in the default model.
Transport of 1-Vaccenoyl-Cholesterol, Cholesterol-Ester (18:1, Delta 11) | 1-Vaccenoyl-Cholesterol, Cholesterol-Ester (18:1, Delta 11) [extracellular] => 1-Vaccenoyl-Cholesterol, Cholesterol-Ester (18:1, Delta 11) [cytosol] | several | - | - | - Closed in the default model.
Intracellular Transport of 1-Vaccenoyl-Cholesterol, Cholesterol-Ester (18:1, Delta 11) | 1-Vaccenoyl-Cholesterol, Cholesterol-Ester (18:1, Delta 11) [cytosol] => 1-Vaccenoyl-Cholesterol, Cholesterol-Ester (18:1, Delta 11) [lysosome] | several | - | - | - Closed in the default model.
Transport of 1-Timnodnoyl-Cholesterol, Cholesterol-Ester (20:5, Delta 5, 8, 11, 14, 17) | 1-Timnodnoyl-Cholesterol, Cholesterol-Ester (20:5, Delta 5,8,11,14,17) [extracellular] => 1-Timnodnoyl-Cholesterol, Cholesterol-Ester (20:5, Delta 5,8,11,14,17) [cytosol] | several | - | - | - Closed in the default model.
Intracellular Transport of 1-Timnodnoyl-Cholesterol, Cholesterol-Ester (20:5, Delta 5, 8, 11, 14, 17) | 1-Timnodnoyl-Cholesterol, Cholesterol-Ester (20:5, Delta 5,8,11,14,17) [cytosol] => 1-Timnodnoyl-Cholesterol, Cholesterol-Ester (20:5, Delta 5,8,11,14,17) [lysosome] | several | - | - | - Closed in the default model.
Transport of Cholesteryl Arachidonate, Cholesterol-Ester (20:4, Delta 5, 8, 11, 14) | Cholesteryl Arachidonate, Cholesterol-Ester (20:4, Delta 5,8,11,14) [extracellular] => Cholesteryl Arachidonate, Cholesterol-Ester (20:4, Delta 5,8,11,14) [cytosol] | several | - | - | - Closed in the default model.
Intracellular Transport of Cholesteryl Arachidonate, Cholesterol-Ester (20:4, Delta 5, 8, 11, 14) | Cholesteryl Arachidonate, Cholesterol-Ester (20:4, Delta 5,8,11,14) [cytosol] => Cholesteryl Arachidonate, Cholesterol-Ester (20:4, Delta 5,8,11,14) [lysosome] | several | - | - | - Closed in the default model.
Transport of Cholesteryl Docosahexanoate, Cholesterol-Ester (22:6, Delta 4, 7, 10, 13, 16, 19) | Cholesteryl Docosahexanoate, Cholesterol-Ester (22:6, Delta 4,7,10,13,16,19) [extracellular] => Cholesteryl Docosahexanoate, Cholesterol-Ester (22:6, Delta 4,7,10,13,16,19) [cytosol] | several | - | - | - Closed in the default model.
Intracellular Transport of Cholesteryl Docosahexanoate, Cholesterol-Ester (22:6, Delta 4, 7, 10, 13, 16, 19) | Cholesteryl Docosahexanoate, Cholesterol-Ester (22:6, Delta 4,7,10,13,16,19) [cytosol] => Cholesteryl Docosahexanoate, Cholesterol-Ester (22:6, Delta 4,7,10,13,16,19) [lysosome] | several | - | - | - Closed in the default model.
Transport of 3-Hydroxy Butyryl Carnitine | 3-Hydroxy Butyryl Carnitine [extracellular] => 3-Hydroxy Butyryl Carnitine [cytosol] | several | - | - | - Closed in the default model.
Transport of 3-Hydroxydodecanoylcarnitine | 3-Hydroxydodecanoylcarnitine [extracellular] <=> 3-Hydroxydodecanoylcarnitine [cytosol] | several | - | - | -
Transport of 3-Hydroxydecanoylcarnitine | 3-Hydroxydecanoylcarnitine [extracellular] => 3-Hydroxydecanoylcarnitine [cytosol] | several | - | - | - Closed in the default model.
Transport of 3-Hydroxyhexadecenoylcarnitine | 3-Hydroxyhexadecenoylcarnitine [extracellular] <=> 3-Hydroxyhexadecenoylcarnitine [cytosol] | several | - | - | -
Transport of 3-Hydroxyhexadecanoylcarnitine | 3-Hydroxyhexadecanoylcarnitine [extracellular] <=> 3-Hydroxyhexadecanoylcarnitine [cytosol] | several | - | - | -
Transport of 3-Hydroxy-Isovaleryl Carnitine | 3-Hydroxy-Isovaleryl Carnitine [extracellular] <=> 3-Hydroxy-Isovaleryl Carnitine [cytosol] | several | - | - | -
Transport of 3-Hydroxyoctadecadienoylcarnitine | 3-Hydroxyoctadecadienoylcarnitine [extracellular] <=> 3-Hydroxyoctadecadienoylcarnitine [cytosol] | several | - | - | -
Transport of 3-Hydroxyoctadecanoyl Carnitine | 3-Hydroxyoctadecanoyl Carnitine [extracellular] <=> 3-Hydroxyoctadecanoyl Carnitine [cytosol] | several | - | - | -
Transport of 3-Hydroxy-Octadecenoyl Carnitine | 3-Hydroxy-Octadecenoyl Carnitine [extracellular] => 3-Hydroxy-Octadecenoyl Carnitine [cytosol] | several | - | - | - Closed in the default model.
Transport of 3-Hydroxy-Tetradecanoyl Carnitine | 3-Hydroxy-Tetradecanoyl Carnitine [extracellular] => 3-Hydroxy-Tetradecanoyl Carnitine [cytosol] | several | - | - | - Closed in the default model.
Transport of 3-Hydroxy Tetradecenoyl-7-Carnitine | 3-Hydroxy Tetradecenoyl-7-Carnitine [extracellular] <=> 3-Hydroxy Tetradecenoyl-7-Carnitine [cytosol] | several | - | - | -
Transport of 3-Hydroxy Trans7, 10-Hexadecadienoyl Carnitine | 3-Hydroxy Trans7,10-Hexadecadienoyl Carnitine [extracellular] <=> 3-Hydroxy Trans7,10-Hexadecadienoyl Carnitine [cytosol] | several | - | - | -
Transport of 3-Hydroxy Trans5, 8Tetradecadienoyl Carnitine | 3-Hydroxy Trans5,8Tetradecadienoyl Carnitine [extracellular] <=> 3-Hydroxy Trans5,8Tetradecadienoyl Carnitine [cytosol] | several | - | - | -
Transport of Decenoyl Carnitine | Decenoyl Carnitine [extracellular] => Decenoyl Carnitine [cytosol] | several | - | - | - Closed in the default model.
Transport of Decanoyl Carnitine | Decanoyl Carnitine [extracellular] <=> Decanoyl Carnitine [cytosol] | several | - | - | -
Transport of Sebacoyl Carnitine | Sebacoyl Carnitine [extracellular] => Sebacoyl Carnitine [cytosol] | several | - | - | - Closed in the default model.
Transport of Dodecanedioyl Carnitine | Dodecanedioyl Carnitine [extracellular] <=> Dodecanedioyl Carnitine [cytosol] | several | - | - | -
Transport of Hexadecanedioic Acid Mono-L-Carnitine Ester | Hexadecanedioic Acid Mono-L-Carnitine Ester [extracellular] <=> Hexadecanedioic Acid Mono-L-Carnitine Ester [cytosol] | several | - | - | -
Transport of Malonyl Carnitine | Malonyl Carnitine [extracellular] => Malonyl Carnitine [cytosol] | several | - | - | - Closed in the default model.
Transport of Succinyl Carnitine | Succinyl Carnitine [extracellular] => Succinyl Carnitine [cytosol] | several | - | - | - Closed in the default model.
Transport of Tiglyl Carnitine | Tiglyl Carnitine [extracellular] <=> Tiglyl Carnitine [cytosol] | several | - | - | -
Transport of Glutaryl Carnitine | Glutaryl Carnitine [extracellular] <=> Glutaryl Carnitine [cytosol] | several | - | - | -
Transport of Adipoyl Carnitine | Adipoyl Carnitine [extracellular] <=> Adipoyl Carnitine [cytosol] | several | - | - | -
Transport of Octenoyl Carnitine | Octenoyl Carnitine [extracellular] => Octenoyl Carnitine [cytosol] | several | - | - | - Closed in the default model.
Transport of Octanoyl Carnitine | L-octanoylcarnitine [extracellular] <=> L-octanoylcarnitine [cytosol] | several | - | - | -
Transport of Suberyl Carnitine | Suberyl Carnitine [extracellular] <=> Suberyl Carnitine [cytosol] | several | - | - | -
Transport of Lauroyl Carnitine | Lauroyl Carnitine [extracellular] => Lauroyl Carnitine [cytosol] | several | - | - | - Closed in the default model.
Transport of Dodecenoyl Carnitine | Dodecenoyl Carnitine [extracellular] => Dodecenoyl Carnitine [cytosol] | several | - | - | - Closed in the default model.
Transport of Decadienoyl Carnitine | Decadienoyl Carnitine [extracellular] => Decadienoyl Carnitine [cytosol] | several | - | - | - Closed in the default model.
Transport of Isovaleryl Carnitine | Isovaleryl Carnitine [extracellular] <=> Isovaleryl Carnitine [cytosol] | several | - | - | -
Transport of Tetradecadienoyl Carnitine | Tetradecadienoyl Carnitine [extracellular] => Tetradecadienoyl Carnitine [cytosol] | several | - | - | - Closed in the default model.
Transport of Tetradecenoyl Carnitine | Tetradecenoyl Carnitine [extracellular] => Tetradecenoyl Carnitine [cytosol] | several | - | - | - Closed in the default model.
Intracellular Transport for Benzoyl-Glycine | hippurate [mitochondria] => hippurate [cytosol] | several | - | - | - Closed in the default model.
Transport of Hippurate (Benzoylglycine), Extracellular | hippurate [cytosol] <=> hippurate [extracellular] | several | - | - | -
Transport of Phenylacetylglycine, Mitochondrial | phenylacetylglycine [mitochondria] => phenylacetylglycine [cytosol] | several | - | - | - Closed in the default model.
Transport of phenylacetylglycine | phenylacetylglycine [cytosol] => phenylacetylglycine [extracellular] | several | - | - | 19072164 Closed in the default model.
Transport of Hexanoate (N-C6:0), Mitochondrial | Hexanoate (N-C6:0) [mitochondria] => Hexanoate (N-C6:0) [cytosol] | several | - | - | - Closed in the default model.
Transport of Hexanoate (N-C6:0), Extracellular | Hexanoate (N-C6:0) [cytosol] => Hexanoate (N-C6:0) [extracellular] | several | - | - | - Closed in the default model.
Transport of Hexanoate (N-C6:0), Peroxisome | Hexanoate (N-C6:0) [peroxisome] => Hexanoate (N-C6:0) [cytosol] | several | - | - | - Closed in the default model.
Intracellular Transport of Pacald | phenylacetaldehyde [cytosol] => phenylacetaldehyde [mitochondria] | several | - | - | - Closed in the default model.
Transport of Homocystine | L-Homocystine [cytosol] <=> L-Homocystine [extracellular] | several | - | - | -
3-Methoxytyramine Secretion via Secretory Vesicle (ATP Driven) | 3 3-methoxytyramine [cytosol] + 2 ATP [cytosol] + 2 H2O [cytosol] => 2 ADP [cytosol] + 2 H+ [cytosol] + 2 Pi [cytosol] + 3 3-methoxytyramine [extracellular] | several | - | - | 21749716
Homocysteine Transport, Extracellular | homocysteine [extracellular] <=> homocysteine [cytosol] | several | - | - | 21749716
Proton Diffusion | H+ [extracellular] => H+ [cytosol] | several | - | - | 21749716 Closed in the default model.
Thiamine Monophosphate Transport (Passive - Red Blood Cell) | thiamin-P [extracellular] => thiamin-P [cytosol] | several | - | - | 21749716 Closed in the default model.
Core4 (Mucin O-Glycan) Export | core 4 [Golgi apparatus] => core 4 [extracellular] | several | - | - | 25901891 Closed in the default model.
Core5 (Mucin O-Glycan) Export | core 5 [Golgi apparatus] => core 5 [extracellular] | several | - | - | 25901891 Closed in the default model.
Core7 (Mucin O-Glycan) Export | core 7 [Golgi apparatus] => core 7 [extracellular] | several | - | - | 25901891 Closed in the default model.
Core8 (Mucin O-Glycan) Export | core 8 [Golgi apparatus] => core 8 [extracellular] | several | - | - | 25901891 Closed in the default model.
Dst_Antigen (Mucin O-Glycan) Export | disialyl-T antigen [Golgi apparatus] => disialyl-T antigen [extracellular] | several | - | - | 25901891
De-Fuc Form of Pa6 (W/O Peptide Linkage) Transport, Lysosome to Extracellular | de-Fuc form of PA6 (wo peptide linkage) [extracellular] => de-Fuc form of PA6 (wo peptide linkage) [cytosol] | several | - | - | 25901891 Closed in the default model.
Stn_Antigen (Mucin O-Glycan) Export | sialyl-Tn antigen [Golgi apparatus] => sialyl-Tn antigen [extracellular] | several | - | - | 25901891
Transport of F1Alpha, Lysosomal | F1alpha [extracellular] <=> F1alpha [lysosome] | several | 6.2.1.2 | - | -
Transport of F1Alpha, Golgi Apparatus | F1alpha [extracellular] <=> F1alpha [Golgi apparatus] | several | - | - | -
MAR08259 | F1alpha [Golgi apparatus] => F1alpha [lysosome] | several | - | - | - Closed in the default model.
Transport of gncore  1, Golgi Apparatus | glcnac-alpha-1,4-core 1 [Golgi apparatus] => glcnac-alpha-1,4-core 1 [cytosol] | several | - | - | - Closed in the default model.
Extracellular Transport of gncore  1 | glcnac-alpha-1,4-core 1 [cytosol] => glcnac-alpha-1,4-core 1 [extracellular] | several | - | - | - Closed in the default model.
Transport of 3-(4-Hydroxyphenyl)Lactate, Mitochondrial | 4-hydroxyphenyllactate [cytosol] + H+ [cytosol] <=> H+ [mitochondria] + 4-hydroxyphenyllactate [mitochondria] | several | - | - | -
Transport of 3-Hydroxy-Isobutyrate, Mitochondrial | 3-hydroxyisobutyrate [mitochondria] => 3-hydroxyisobutyrate [cytosol] | several | - | - | -
Transport of 3-Hydroxy-2-Methylpropanoate, Diffusion | 3-hydroxyisobutyrate [cytosol] <=> 3-hydroxyisobutyrate [extracellular] | several | 3.1.1.4 | - | -
Transport of 3-Hydroxypropionate, Mitochondrial | hydracrylate [cytosol] <=> hydracrylate [mitochondria] | several | - | - | -
Transport of N-Acetyl-L-Glutamate, Mitochondrial | N-acetyl-L-glutamate [cytosol] => N-acetyl-L-glutamate [mitochondria] | several | 6.2.1.2 | - | - Closed in the default model.
Transport of L-Homoserine, Mitochondrial | homoserine [mitochondria] => homoserine [cytosol] | several | - | - | - Closed in the default model.
Transport of Phosphatidyl Glycerol Phosphate, Mitochondrial | PGP-CL pool [mitochondria] => PGP-CL pool [cytosol] | several | 6.2.1.2 | - | - Closed in the default model.
Transport of O-Methylhippurate, Extracellular | O-methylhippurate [cytosol] <=> O-methylhippurate [extracellular] | several | - | - | 4436409
Transport of Prostaglandin E2, Mitochondrial | prostaglandin E2 [mitochondria] => prostaglandin E2 [cytosol] | several | - | - | - Closed in the default model.
Transport of 5Alpha-Cholest-7-En-3Beta-Ol, Endoplasmatic Reticulum | lathosterol [cytosol] <=> lathosterol [endoplasmic reticulum] | several | - | - | -
Transport of Phosphatidylglycerol, Endoplasmatic Reticulum | PG-CL pool [mitochondria] => PG-CL pool [cytosol] | several | - | - | - Closed in the default model.
Phosphatidylglycerol Transport | PG-CL pool [extracellular] <=> PG-CL pool [cytosol] | several | 3.1.3.18 | - | 2164460, 6290284
Phosphatidylglycerol Transport by ABCa3 | ATP [cytosol] + H2O [cytosol] + PG-CL pool [cytosol] => ADP [cytosol] + H+ [cytosol] + Pi [cytosol] + PG-CL pool [extracellular] | several | - | ABCA3 | - Closed in the default model.
Transport of Phosphorylase-Limit Dextrin | glycogenin G4G4 [cytosol] <=> glycogenin G4G4 [extracellular] | several | - | - | -
Transport of 3Alpha, 7Alpha-Dihydroxy-5Beta-Cholestanate, Active Transport | 3alpha,7alpha-dihydroxy-5beta-cholestanate [cytosol] + ATP [cytosol] + H2O [cytosol] => ADP [cytosol] + H+ [cytosol] + Pi [cytosol] + 3alpha,7alpha-dihydroxy-5beta-cholestanate [extracellular] | several | - | ABCB11 or ABCC3 or ABCC11 | 19498215 Closed in the default model.
Transport of 3Alpha, 7Alpha-Dihydroxy-5Beta-Cholestanate, Sodium Symport | 3alpha,7alpha-dihydroxy-5beta-cholestanate [cytosol] + Na+ [cytosol] <=> Na+ [extracellular] + 3alpha,7alpha-dihydroxy-5beta-cholestanate [extracellular] | several | - | SLC10A1 | 19498215
Transport of 3Alpha, 7Alpha, 12Alpha-Trihydroxy-5Beta-Cholestanoate, Active Transport | 3alpha,7alpha,12alpha-trihydroxy-5beta-cholestanate [cytosol] + ATP [cytosol] + H2O [cytosol] => ADP [cytosol] + H+ [cytosol] + Pi [cytosol] + 3alpha,7alpha,12alpha-trihydroxy-5beta-cholestanate [extracellular] | several | - | ABCB11 or ABCC3 or ABCC11 | 19498215 Closed in the default model.
Transport of 3Alpha, 7Alpha, 12Alpha-Trihydroxy-5Beta-Cholestanoate, Sodium Symport | 3alpha,7alpha,12alpha-trihydroxy-5beta-cholestanate [cytosol] + Na+ [cytosol] <=> Na+ [extracellular] + 3alpha,7alpha,12alpha-trihydroxy-5beta-cholestanate [extracellular] | several | - | SLC10A1 | 19498215
Transport of 5Beta-Cholestane-3Alpha, 7Alpha, 26-Triol, Active Transport | 5beta-cholestane-3alpha,7alpha,26-triol [cytosol] + ATP [cytosol] + H2O [cytosol] => ADP [cytosol] + H+ [cytosol] + Pi [cytosol] + 5beta-cholestane-3alpha,7alpha,26-triol [extracellular] | several | - | ABCB11 or ABCC3 or ABCC11 | 19498215 Closed in the default model.
Transport of 5Beta-Cholestane-3Alpha, 7Alpha, 26-Triol, Sodium Symport | 5beta-cholestane-3alpha,7alpha,26-triol [cytosol] + Na+ [cytosol] => Na+ [extracellular] + 5beta-cholestane-3alpha,7alpha,26-triol [extracellular] | several | - | SLC10A1 | 19498215 Closed in the default model.
Transport of 7-Ketolithocholate, Active Transport | ATP [cytosol] + H2O [cytosol] + 7-Ketolithocholate [cytosol] => ADP [cytosol] + H+ [cytosol] + Pi [cytosol] + 7-Ketolithocholate [extracellular] | several | - | ABCB11 or ABCC3 or ABCC11 | 19498215 Closed in the default model.
Transport of 7-Ketolithocholate, Sodium Symport | Na+ [cytosol] + 7-Ketolithocholate [cytosol] <=> Na+ [extracellular] + 7-Ketolithocholate [extracellular] | several | - | SLC10A1 | 19498215
Transport of Glycylleucine by the Apical Pept1 Amino Acid Transporters | H+ [extracellular] + Glycylleucine [extracellular] => H+ [cytosol] + Glycylleucine [cytosol] | several | - | SLC15A1 | 7858848, 14965252, 14977407, 10330047
Transport of Phenylpyruvate via Proton Symport | H+ [extracellular] + phenylpyruvate [extracellular] <=> H+ [cytosol] + phenylpyruvate [cytosol] | several | - | SLC16A7 or SLC16A3 or SLC16A1 | 4418160
Transport of Phenylpyruvate via Proton Symport, Mitochondrial | H+ [mitochondria] + phenylpyruvate [mitochondria] <=> H+ [cytosol] + phenylpyruvate [cytosol] | several | - | MPC1 and MPC2 | 22883228, 25748677
Transport 3-Methoxy-4-Hydroxymandelate, Extracellular | vanillylmandelate [cytosol] => vanillylmandelate [extracellular] | several | - | - | 15317907
Transport of Glyoxylate, Extracellular | glyoxalate [cytosol] => glyoxalate [extracellular] | several | - | - | 17055076, 23966945
2-Methylbutyrylglycine Transport, Mitochondrial | 2-methylbutyrylglycine [mitochondria] => 2-methylbutyrylglycine [cytosol] | several | - | - | - Closed in the default model.
3-Methyl-Crotonyl-Glycine Transport, Mitochondrial | 3-methylcrotonoylglycine [mitochondria] => 3-methylcrotonoylglycine [cytosol] | several | - | - | - Closed in the default model.
Isovalerylglycine Transport, Mitochondrial | isovalerylglycine [mitochondria] => isovalerylglycine [cytosol] | several | - | - | -
Transport of N-Acetyl-Tyrosine into Cytosol | N-Acetyl-Tyrosine [mitochondria] => N-Acetyl-Tyrosine [cytosol] | several | - | - | 7705801, 2507878, 11005799 Closed in the default model.
Secretion of N-Acetyl-Tyrosine | N-Acetyl-Tyrosine [cytosol] => N-Acetyl-Tyrosine [extracellular] | several | - | - | 7705801, 2507878, 11005799 Closed in the default model.
Transport of Succinylacetone | Succinylacetone [cytosol] => Succinylacetone [extracellular] | several | - | - | -
Transport of Acetyl-Vanilalanine | N-Acetylvanilalanine [mitochondria] => N-Acetylvanilalanine [cytosol] | several | - | - | - Closed in the default model.
Secretion of Acetyl-Vanilalanine | N-Acetylvanilalanine [cytosol] => N-Acetylvanilalanine [extracellular] | several | - | - | - Closed in the default model.
Secretion of Vanil-Lactate | Vanil-Lactate [cytosol] => Vanil-Lactate [extracellular] | several | - | - | - Closed in the default model.
Transport of 2-Hydroxy-3-Methyl-Valerate | 2-Hydroxy-3-Methyl-Valerate [cytosol] => 2-Hydroxy-3-Methyl-Valerate [extracellular] | several | - | - | - Closed in the default model.
Transport of 2-Hydroxy-Isovalerate | 2-Hydroxy-Isovalerate [cytosol] <=> 2-Hydroxy-Isovalerate [extracellular] | several | - | - | -
Transport of 2-Methyl-3-Hydroxy-Butyrate, Mitochondrial | 2-Methyl-3-Hydroxy-Butyrate [mitochondria] => 2-Methyl-3-Hydroxy-Butyrate [cytosol] | several | - | - | - Closed in the default model.
Transport of 2-Methyl-3-Hydroxy-Butyrate, Extracellular | 2-Methyl-3-Hydroxy-Butyrate [cytosol] => 2-Methyl-3-Hydroxy-Butyrate [extracellular] | several | - | - | - Closed in the default model.
Transport of 2-Methyl-3-Oxo-Valerate, Mitochondrial | 2-Methyl-3-Oxo-Valerate [mitochondria] => 2-Methyl-3-Oxo-Valerate [cytosol] | several | - | - | -
Transport of 2-Methyl-3-Hydroxy-Valerate | 2-Methyl-3-Hydroxy-Valerate [cytosol] => 2-Methyl-3-Hydroxy-Valerate [extracellular] | several | - | - | -
Transport of 3-Hydroxy-3-Methyl-Glutarate | 3-Hydroxy-3-Methyl-Glutarate [cytosol] => 3-Hydroxy-3-Methyl-Glutarate [extracellular] | several | - | - | -
Transport of 3-Methyl-Glutaconate, Mitochondrial | 3-Methyl-Glutaconate [mitochondria] => 3-Methyl-Glutaconate [cytosol] | several | - | - | - Closed in the default model.
Transport of 3-Methyl-Glutaconate, Extracellular | 3-Methyl-Glutaconate [cytosol] => 3-Methyl-Glutaconate [extracellular] | several | - | - | - Closed in the default model.
Transport of 3-Methyl-Glutarate | 3-Methyl-Glutarate [cytosol] => 3-Methyl-Glutarate [extracellular] | several | - | - | - Closed in the default model.
Transport of Propionyl-Glycine, Mitochondrial | Propionyl-Glycine [mitochondria] => Propionyl-Glycine [cytosol] | several | - | - | - Closed in the default model.
Transport of Propionyl-Glycine, Extracellular | Propionyl-Glycine [cytosol] => Propionyl-Glycine [extracellular] | several | - | - | - Closed in the default model.
Transport of Mevalonate-Lactone | Mevalonate-Lactone [cytosol] => Mevalonate-Lactone [extracellular] | several | - | - | 11522061 Closed in the default model.
Transport of Tiglylglycine, Mitochondrial | Tiglyl Glycine [mitochondria] => Tiglyl Glycine [cytosol] | several | - | - | - Closed in the default model.
Transport of Tiglylglycine, Extracellular | Tiglyl Glycine [cytosol] => Tiglyl Glycine [extracellular] | several | - | - | - Closed in the default model.
Transport of 3-Hydroxy-Glutarate, Mitochondrial | 3-Hydroxy-Glutarate [mitochondria] => 3-Hydroxy-Glutarate [cytosol] | several | - | - | 16573641, 18348873, 16111821
Transport of 3-Hydroxy-Glutarate, Extracellular | 3-Hydroxy-Glutarate [cytosol] => 3-Hydroxy-Glutarate [extracellular] | several | - | - | 16573641, 18348873, 16111821 Closed in the default model.
Transport of Glutaconate, Mitochondrial | Glutaconate [mitochondria] => Glutaconate [cytosol] | several | - | - | 15922108 Closed in the default model.
Transport of Glutaconate, Extracellular | Glutaconate [cytosol] => Glutaconate [extracellular] | several | - | - | 15922108 Closed in the default model.
Transport of 3-Hydroxy-Isovalerate, Mitochondrial | 3-Hydroxyisovaleric Acid [mitochondria] => 3-Hydroxyisovaleric Acid [cytosol] | several | - | - | 4684367, 7116632 Closed in the default model.
Transport of 3-Hydroxy-Isovalerate, Extracellular | 3-Hydroxyisovaleric Acid [cytosol] => 3-Hydroxyisovaleric Acid [extracellular] | several | - | - | 4684367, 7116632 Closed in the default model.
Transport of 3-Hydroxy-Adipate, Peroxisomal | 3-Hydroxy-Adipate [peroxisome] => 3-Hydroxy-Adipate [cytosol] | several | - | - | 2739576
Transport of 3-Hydroxy-Adipate, Extracellular | 3-Hydroxy-Adipate [cytosol] => 3-Hydroxy-Adipate [extracellular] | several | - | - | 2739576
Transportof 3-Hydroxy-Sebacic Acid, Peroxisomal | 3-Hydroxy-Sebacic Acid [peroxisome] => 3-Hydroxy-Sebacic Acid [cytosol] | several | - | - | 8295400, 14708889, 1444166
Transport of 3-Hydroxy-Sebacic Acid, Extracellular | 3-Hydroxy-Sebacic Acid [cytosol] => 3-Hydroxy-Sebacic Acid [extracellular] | several | 2.3.1.1 | - | 8295400, 14708889, 1444166
Transport of 3-Hydoxy-Suberic Acid, Peroxisomal | 3-Hydoxy-Suberic Acid [peroxisome] => 3-Hydoxy-Suberic Acid [cytosol] | several | - | - | 2001377
Transport of 3-Hydoxy-Suberic Acid, Extracellular | 3-Hydoxy-Suberic Acid [cytosol] => 3-Hydoxy-Suberic Acid [extracellular] | several | - | - | 2001377
Transport of 5-Hydroxy-Hexanoate, Extracellular | 5-Hydroxyhexanoic Acid [cytosol] => 5-Hydroxyhexanoic Acid [extracellular] | several | 2.6.1.2 | - | 8371066 Closed in the default model.
Transport of 7-Hydroxy-Octanoate, Extracellular | 7-Hydroxy-Octanoate [cytosol] => 7-Hydroxy-Octanoate [extracellular] | several | - | - | 8799296, 2094705 Closed in the default model.
Transport of Ethylmalonic Acid | Ethylmalonic Acid [cytosol] => Ethylmalonic Acid [extracellular] | several | - | - | 500826, 8283379, 22133302, 8725270 Closed in the default model.
Transport of Hexanoyl-Glycine | Hexanoyl-Glycine [cytosol] => Hexanoyl-Glycine [extracellular] | several | - | - | 500826, 8283379, 22133302, 8725270 Closed in the default model.
Transport of Methyl-Succinate | Methyl-Succinate [cytosol] => Methyl-Succinate [extracellular] | several | - | - | 8799296, 2094705 Closed in the default model.
Transport of Suberyl-Glycine | Suberyl-Glycine [cytosol] => Suberyl-Glycine [extracellular] | several | - | - | 2775902, 947635 Closed in the default model.
Transport of 4-Hydroxy-Butyrate, Mitochondrial | 4-Hydroxy-Butyrate [mitochondria] => 4-Hydroxy-Butyrate [cytosol] | several | - | - | 9553943, 3126356
Transport of 4-Hydroxy-Butyrate, Extracellular | 4-Hydroxy-Butyrate [cytosol] => 4-Hydroxy-Butyrate [extracellular] | several | - | - | 9553943, 3126356
1-Alkyl 2-Acylglycerol 3-Phosphocholine Transport | 1-alkyl-2-lysoglycerol-3-phosphocholine [cytosol] + ATP [cytosol] + H2O [cytosol] => 1-alkyl-2-lysoglycerol-3-phosphocholine [extracellular] + ADP [cytosol] + H+ [cytosol] + Pi [cytosol] | several | 3.6.3.44, 3.6.3.1 | ABCB4 or ATP8B1 or ATP8B2 or ABCA1 or ATP10A | 9070263, 11355874, 25947375 Closed in the default model.
Transport of 1-Alkyl 2-Acteylglycerol 3-Phosphocholine | 2-acetyl-1-alkyl-sn-glycero-3-phosphocholine [cytosol] + ATP [cytosol] + H2O [cytosol] => 2-acetyl-1-alkyl-sn-glycero-3-phosphocholine [extracellular] + ADP [cytosol] + H+ [cytosol] + Pi [cytosol] | several | 3.6.3.44, 3.6.3.1 | ABCB4 or ATP8B1 or ATP8B2 or ABCA1 or ATP10A | 9070263, 11355874, 25947375 Closed in the default model.
Transport of Sphingomyeline | SM pool [cytosol] => SM pool [extracellular] | several | - | - | - Closed in the default model.
Extracellular Transport of Digalactosylceramidesulfate, Active Transport | ATP [cytosol] + digalactosylceramidesulfate [cytosol] + H2O [cytosol] => ADP [cytosol] + digalactosylceramidesulfate [extracellular] + H+ [cytosol] + Pi [cytosol] | several | 3.6.3.44 | ABCB1 or ABCC1 | -
Extracellular Transport of Sphingomyeline, Active Transport | ATP [cytosol] + H2O [cytosol] + SM pool [cytosol] => ADP [cytosol] + H+ [cytosol] + Pi [cytosol] + SM pool [extracellular] | several | 3.6.3.44 | ABCB1 or ABCC1 | -
Transport of 2-Hydroxy-Glutarate, Extracellular | 2-Hydroxy-Glutarate [cytosol] => 2-Hydroxy-Glutarate [extracellular] | several | - | - | 16573641 Closed in the default model.
Transport of Glutarate, Extracellular | Glutarate [cytosol] => Glutarate [extracellular] | several | - | - | - Closed in the default model.
Transport of 7Z, 10Z-Hexadecadienoic Acid into Cytosol | 7Z,10Z-Hexadecadienoic Acid [mitochondria] + H+ [inner mitochondria] => H+ [mitochondria] + 7Z,10Z-Hexadecadienoic Acid [cytosol] | several | - | UCP1 | 20388489, 18628202, 11446442, 10428973 Closed in the default model.
Transport of 7Z, 10Z-Hexadecadienoic Acid into Extracellular Space | ATP [cytosol] + H2O [cytosol] + 7Z,10Z-Hexadecadienoic Acid [cytosol] => ADP [cytosol] + H+ [cytosol] + Pi [cytosol] + 7Z,10Z-Hexadecadienoic Acid [extracellular] | several | - | - | 24653705, 9831619, 5555776, 23104810 Closed in the default model.
Transport of 7, 10, 13-Hexadecatrienoic Acid into Cytosol | (Z,Z,Z)-7,10,13-Hexadecatrienoic Acid [mitochondria] + H+ [inner mitochondria] => H+ [mitochondria] + (Z,Z,Z)-7,10,13-Hexadecatrienoic Acid [cytosol] | several | - | UCP1 | 20388489, 18628202, 11446442, 10428973 Closed in the default model.
Transport of 7, 10, 13-Hexadecatrienoic Acid into Extracellular Space | ATP [cytosol] + H2O [cytosol] + (Z,Z,Z)-7,10,13-Hexadecatrienoic Acid [cytosol] => ADP [cytosol] + H+ [cytosol] + Pi [cytosol] + (Z,Z,Z)-7,10,13-Hexadecatrienoic Acid [extracellular] | several | - | - | 24653705, 9831619, 5555776, 23104810 Closed in the default model.
Transport of Trans-Delta-2-Heptadecanoic Acid, Mitochondrial | Trans-Delta-2-Heptadecanoic Acid [mitochondria] + H+ [inner mitochondria] => H+ [mitochondria] + Trans-Delta-2-Heptadecanoic Acid [cytosol] | several | - | UCP1 | 20388489, 18628202, 11446442, 10428973 Closed in the default model.
Transport of Trans-Delta-2-Heptadecanoic Acid, Extracellular | ATP [cytosol] + H2O [cytosol] + Trans-Delta-2-Heptadecanoic Acid [cytosol] => ADP [cytosol] + H+ [cytosol] + Pi [cytosol] + Trans-Delta-2-Heptadecanoic Acid [extracellular] | several | - | - | 24653705, 9831619, 5555776, 23104810 Closed in the default model.
Transport of Trans, Cis, Cis-2, 11, 14-Eicosatrienoic Acid | ATP [cytosol] + H2O [cytosol] + Trans,Cis,Cis-2,11,14-Eicosatrienoic Acid [cytosol] => ADP [cytosol] + H+ [cytosol] + Pi [cytosol] + Trans,Cis,Cis-2,11,14-Eicosatrienoic Acid [extracellular] | several | - | - | - Closed in the default model.
Transport of 5, 8, 11, 14, 17-Eicosapentenoic Acid, Mitochondrial | 5,8,11,14,17-Eicosapentenoic Acid [mitochondria] + H+ [inner mitochondria] => H+ [mitochondria] + 5,8,11,14,17-Eicosapentenoic Acid [cytosol] | several | - | UCP1 | 20388489, 18628202, 11446442, 10428973 Closed in the default model.
Transport of 5, 8, 11, 14, 17-Eicosapentenoic Acid, Extracellular Space | ATP [cytosol] + H2O [cytosol] + 5,8,11,14,17-Eicosapentenoic Acid [cytosol] => ADP [cytosol] + H+ [cytosol] + Pi [cytosol] + 5,8,11,14,17-Eicosapentenoic Acid [extracellular] | several | - | - | 24653705, 9831619, 5555776, 23104810 Closed in the default model.
Transport of Androst-4-Ene-3, 17-Dione, Extracellular | 4-androstene-3,17-dione [cytosol] + ATP [cytosol] + H2O [cytosol] => ADP [cytosol] + H+ [cytosol] + Pi [cytosol] + 4-androstene-3,17-dione [extracellular] | several | - | ABCB1 | 15290871
Transport of 5Alpha-Androstane-3Alpha, 17Beta-Diol, Extracellular | 5alpha-androstane-3alpha,17beta-diol [cytosol] + ATP [cytosol] + H2O [cytosol] => ADP [cytosol] + H+ [cytosol] + Pi [cytosol] + 5alpha-androstane-3alpha,17beta-diol [extracellular] | several | - | ABCB1 | 15290871
Transport of 2-Hydroxyestradiol-17Beta, Extracellular | 2-hydroxyestradiol-17beta [cytosol] + ATP [cytosol] + H2O [cytosol] => ADP [cytosol] + H+ [cytosol] + Pi [cytosol] + 2-hydroxyestradiol-17beta [extracellular] | several | - | ABCB1 | 15290871
Transport of 2-Methoxyestrone, Extracellular | 2-methoxyestrone [cytosol] + ATP [cytosol] + H2O [cytosol] => ADP [cytosol] + H+ [cytosol] + Pi [cytosol] + 2-methoxyestrone [extracellular] | several | - | ABCB1 | 15290871
Transport of 2-Methoxyestradiol-17Beta, Extracellular | 2-methoxyestradiol-17beta [cytosol] + ATP [cytosol] + H2O [cytosol] => ADP [cytosol] + H+ [cytosol] + Pi [cytosol] + 2-methoxyestradiol-17beta [extracellular] | several | - | ABCB1 | 15290871
Transport of 21-Hydroxyallopregnanolone, Extracellular | 21-hydroxyallopregnanolone [cytosol] + ATP [cytosol] + H2O [cytosol] => ADP [cytosol] + H+ [cytosol] + Pi [cytosol] + 21-hydroxyallopregnanolone [extracellular] | several | - | ABCB1 | 15290871
Transport of 11-Deoxycortisol, Extracellular | 11-deoxycortisol [cytosol] + ATP [cytosol] + H2O [cytosol] => ADP [cytosol] + H+ [cytosol] + Pi [cytosol] + 11-deoxycortisol [extracellular] | several | - | ABCB1 | 15290871
Transport of 11-Deoxycorticosterone, Extracellular | 11-deoxycorticosterone [cytosol] + ATP [cytosol] + H2O [cytosol] => ADP [cytosol] + H+ [cytosol] + Pi [cytosol] + 11-deoxycorticosterone [extracellular] | several | - | ABCB1 | 15290871
Transport of Pregnenolone, Extracellular | ATP [cytosol] + H2O [cytosol] + pregnenolone [cytosol] => ADP [cytosol] + H+ [cytosol] + Pi [cytosol] + pregnenolone [extracellular] | several | - | ABCB1 | 15290871
Transport of Allopregnanolone, Extracellular | allopregnanolone [cytosol] + ATP [cytosol] + H2O [cytosol] => ADP [cytosol] + H+ [cytosol] + Pi [cytosol] + allopregnanolone [extracellular] | several | - | ABCB1 | 15290871
Transport of 17Alpha-Hydroxyprogesterone, Extracellular | 17alpha-hydroxyprogesterone [cytosol] + ATP [cytosol] + H2O [cytosol] => ADP [cytosol] + H+ [cytosol] + Pi [cytosol] + 17alpha-hydroxyprogesterone [extracellular] | several | - | ABCB1 | 15290871
Transport of 17Alpha-Hydroxypregnenolone, Extracellular | 17alpha-hydroxypregnenolone [cytosol] + ATP [cytosol] + H2O [cytosol] => ADP [cytosol] + H+ [cytosol] + Pi [cytosol] + 17alpha-hydroxypregnenolone [extracellular] | several | - | ABCB1 | 15290871
Transport of 5Alpha-Pregnane-3, 20-Dione, Extracellular | 5alpha-pregnane-3,20-dione [cytosol] + ATP [cytosol] + H2O [cytosol] => ADP [cytosol] + H+ [cytosol] + Pi [cytosol] + 5alpha-pregnane-3,20-dione [extracellular] | several | - | ABCB1 | 15290871
Transport of Pregnenolone Sulfate, Extracellular | ATP [cytosol] + H2O [cytosol] + pregnenolone sulfate [cytosol] => ADP [cytosol] + H+ [cytosol] + Pi [cytosol] + pregnenolone sulfate [extracellular] | several | - | ABCB1 | 15290871
Transport of 17Alpha-Hydroxypregnenolone Sulfate, Extracellular | 17alpha-hydroxypregnenolone sulfate [cytosol] + ATP [cytosol] + H2O [cytosol] => ADP [cytosol] + H+ [cytosol] + Pi [cytosol] + 17alpha-hydroxypregnenolone sulfate [extracellular] | several | - | ABCB1 | 15290871
Transport (ATP-Dependent) into Extracellular Space | 4-hydroxy-2-nonenal [cytosol] + ATP [cytosol] + H2O [cytosol] => ADP [cytosol] + H+ [cytosol] + Pi [cytosol] + 4-hydroxy-2-nonenal [extracellular] | several | 3.6.3.44 | ABCC1 | 17121932
Transport by Glut-5 Transporter into Extracellular Space | D-glucarate [extracellular] => D-glucarate [cytosol] | several | - | SLC2A5 | 23084044 Closed in the default model.
2-Hydroxyphenylacetate Proton Symport, Cytosol | 2-hydroxyphenylacetate [cytosol] + H+ [cytosol] <=> H+ [extracellular] + 2-hydroxyphenylacetate [extracellular] | several | 3.6.3.44 | SLC16A1 | 15686408
N (8)-Acetylspermidinium Transport, Cytosol | N8-acetylspermidine [cytosol] <=> N8-acetylspermidine [extracellular] | several | - | SLC22A1 | 23851697
Facilitated Diffusion Through Uniport Oct2 into Extracellular Space | N-methylsalsolinol [cytosol] => N-methylsalsolinol [extracellular] | several | - | SLC22A2 | 17460754 Closed in the default model.
Transport by Pmat Transporter into Extracellular Space | H+ [cytosol] + N-methylsalsolinol [cytosol] <=> H+ [extracellular] + N-methylsalsolinol [extracellular] | several | 3.6.3.44 | SLC29A4 | 26376205
Facilitated Diffusion Through Uniport Oct2 into Extracellular Space | salsolinol [cytosol] <=> salsolinol [extracellular] | several | 3.6.3.44 | SLC22A2 | 17460754
Transport by Monocarboxylate Transporter-2 into Extracellular Space | H+ [extracellular] + 2-oxobutyrate [extracellular] <=> 2-oxobutyrate [cytosol] + H+ [cytosol] | several | - | SLC16A7 | 9786900, 17502341
MAR05348 | 2-oxobutyrate [cytosol] + H+ [cytosol] => 2-oxobutyrate [mitochondria] + H+ [mitochondria] | several | - | SLC16A8 or SLC16A6 or SLC16A7 or SLC16A3 or SLC16A1 or SLC16A4 or SLC16A5 | 12107270, 12739169, 12829793, 17245649, 18375207, 8476015, 8557697, 9786900
MAR05349 | 2-oxobutyrate [mitochondria] + H+ [inner mitochondria] => 2-oxobutyrate [cytosol] + H+ [mitochondria] | several | - | SLC16A8 or SLC16A6 or SLC16A7 or SLC16A3 or SLC16A1 or SLC16A4 or SLC16A5 | 17603022, 6240978, 7876265 Closed in the default model.
Transport by ABCg2 into Extracellular Space | ATP [cytosol] + H2O [cytosol] + protoporphyrin [cytosol] => ADP [cytosol] + H+ [cytosol] + Pi [cytosol] + protoporphyrin [extracellular] | several | 3.6.3.44 | ABCG2 | 20705604
Tyraminium Proton Symport, Cytosol | H+ [cytosol] + tyramine [cytosol] => H+ [extracellular] + tyramine [extracellular] | several | 3.6.3.44 | SLC29A4 | 16099839 Closed in the default model.
Tyraminium Transport, Cytosol | tyramine [cytosol] <=> tyramine [extracellular] | several | 3.6.3.44 | SLC22A2 or SLC22A3 or SLC22A1 | 16722235
Tryptaminium Transport, Cytosol | H+ [cytosol] + tryptamine [cytosol] => H+ [extracellular] + tryptamine [extracellular] | several | - | SLC29A4 | 16099839, 22396231 Closed in the default model.
Transport in via Sodium Symport into Extracellular Space | Na+ [extracellular] + selenomethionine [extracellular] => Na+ [cytosol] + selenomethionine [cytosol] | several | - | (CLTRN and SLC6A19) or (ACE2 and SLC6A19) or SLC38A1 or SLC38A2 or SLC22A5 or SLC6A14 | 2723818 Closed in the default model.
Assumed Passive Diffusion into Extracellular Space | selenomethionine [extracellular] <=> selenomethionine [cytosol] | several | - | - | -
Transport (ATP-Dependent) into Extracellular Space | 5(S)-HEPE [cytosol] + ATP [cytosol] + H2O [cytosol] => ADP [cytosol] + H+ [cytosol] + Pi [cytosol] + 5(S)-HEPE [extracellular] | several | - | ABCC1 or ABCC4 | 18353444, 23945567
Transport (ATP-Dependent) into Extracellular Space | 5,15-DiHETE [cytosol] + ATP [cytosol] + H2O [cytosol] => ADP [cytosol] + H+ [cytosol] + Pi [cytosol] + 5,15-DiHETE [extracellular] | several | 3.6.3.44 | ABCC1 or ABCC4 | 18353444, 23945567

Subsystem: Transport reactions